# De Novo Triacylglycerol Biosynthesis TG(18:1(9Z)/20:4(8Z,11Z,14Z,17Z)/20:4(8Z,11Z,14Z,17Z)) (SMP0086181, PW087200)

Organism: Caenorhabditis elegans
Category: Metabolic

## Description
A triglyceride (TG, triacylglycerol, TAG, or triacylglyceride) is an ester derived from glycerol and three fatty acids. Triglycerides are the main constituents of body fat in humans and other animals, as well as vegetable fat (Wikipedia). De novo biosynthesis of triglycerides is also known as the phosphatidic acid pathway. All membrane-localized enzymes are coloured dark green in the image. First, dihydroxyacetone phosphate (or glycerone phosphate) from glycolysis is used by the cytoplasmic enzyme glycerol-3-phosphate dehydrogenase [NAD(+)] to synthesize sn-glycerol 3-phosphate. Second, the mitochondrial outer membrane enzyme glycerol-3-phosphate acyltransferase esterifies an acyl-group to the sn-1 position of sn-glycerol 3-phosphate to form 1-acyl-sn-glycerol 3-phosphate (lysophosphatidic acid or LPA). The next three steps are localized to the endoplasmic reticulum membrane. The enzyme 1-acyl-sn-glycerol-3-phosphate acyltransferase converts LPA into phosphatidic acid (1,2-diacyl-sn-glycerol 3-phosphate) by esterifying an acyl-group to the sn-2 position of the glycerol backbone. Next, phosphatidate phosphatase catalyzes the conversion of phosphatidic acid into diacylglycerol. Last, the enzyme diacylglycerol O-acyltransferase synthesizes triacylglycerol from diacylglycerol and a fatty acyl-CoA.

## Proteins
Probable glycerol-3-phosphate dehydrogenase 2 (gpdh-2, P34517); O-acyltransferase (mboa-2, Q9NCE1); LiPIN (Mammalian lipodystrophy associated) homolog (lpin-1, Q9XXT5); Putative 1-acyl-sn-glycerol-3-phosphate acyltransferase acl-1 (acl-1, Q93841); Probable glycerol-3-phosphate acyltransferase, mitochondrial (acl-6, Q22949)

## Metabolites
Coenzyme A; DG(18:1(9Z)/20:4(8Z,11Z,14Z,17Z)/0:0); Dihydroxyacetone phosphate; Eicosatetraenoyl-CoA; Glycerol 3-phosphate; Hydrogen Ion; LPA(18:1(9Z)/0:0); NAD; NADH; Oleoyl-CoA; PA(18:1(9Z)/20:4(8Z,11Z,14Z,17Z)); Phosphate; TG(18:1(9Z)/20:4(8Z,11Z,14Z,17Z)/20:4(8Z,11Z,14Z,17Z)); Water

## Steps
1. NADH + Dihydroxyacetone phosphate + Hydrogen Ion => NAD + Glycerol 3-phosphate; catalyst: Glycerol-3-phosphate dehydrogenase [NAD(+)], cytoplasmic (gpdh-2)
2. Oleoyl-CoA + Glycerol 3-phosphate => Coenzyme A + LPA(18:1(9Z)/0:0); catalyst: Probable glycerol-3-phosphate acyltransferase, mitochondrial (acl-6)
3. Transport: LPA(18:1(9Z)/0:0) [Mitochondrial Outer Membrane] => LPA(18:1(9Z)/0:0) [Endoplasmic Reticulum Membrane]
4. LPA(18:1(9Z)/0:0) + Eicosatetraenoyl-CoA => Coenzyme A + PA(18:1(9Z)/20:4(8Z,11Z,14Z,17Z)); catalyst: Putative 1-acyl-sn-glycerol-3-phosphate acyltransferase acl-1 (acl-1)
5. Water + PA(18:1(9Z)/20:4(8Z,11Z,14Z,17Z)) => DG(18:1(9Z)/20:4(8Z,11Z,14Z,17Z)/0:0) + Phosphate; catalyst: LiPIN (Mammalian lipodystrophy associated) homolog (lpin-1)
6. DG(18:1(9Z)/20:4(8Z,11Z,14Z,17Z)/0:0) + Eicosatetraenoyl-CoA => Coenzyme A + TG(18:1(9Z)/20:4(8Z,11Z,14Z,17Z)/20:4(8Z,11Z,14Z,17Z)); catalyst: O-acyltransferase (mboa-2)

## Linked pathways
Glycolysis via Dihydroxyacetone phosphate